Shewanella_baltica_S15_bc12_testmultiplegenomes (TheMEMOLab/SalmonMicrobialGenomeAtlas_SMGA): Nucleotide interconversion
Organism: Shewanella baltica
85 reactions and 57 genes.

1. 2,3-Cyclic UMP 3-nucleotidohydrolase (23PDE2)
   2,3-cyclic UMP(1-) + H2O → 3-UMP(2-) + H+  (cytosol)
   Genes: Shewanella_baltica_S15_bc12__testmultiplegenomes.RAST.CDS.2747

2. 2,3-Cyclic CMP 3-nucleotidohydrolase (23PDE4)
   2,3-Cyclic CMP + H2O → 3-cmp + H+  (cytosol)
   Genes: Shewanella_baltica_S15_bc12__testmultiplegenomes.RAST.CDS.2747

3. 2,3-Cyclic AMP 3-nucleotidohydrolase (23PDE7)
   2,3-Cyclic AMP + H2O → 3-AMP(2-) + H+  (cytosol)
   Genes: Shewanella_baltica_S15_bc12__testmultiplegenomes.RAST.CDS.2747

4. 2,3-Cyclic GMP 3-nucleotidohydrolase (23PDE9)
   2,3-Cyclic GMP + H2O → 3-GMP + H+  (cytosol)
   Genes: Shewanella_baltica_S15_bc12__testmultiplegenomes.RAST.CDS.2747

5. Adenylate Kinase (ADK1), EC 2.7.4.3
   AMP + ATP ⇌ 2 ADP  (cytosol)
   Genes: Shewanella_baltica_S15_bc12__testmultiplegenomes.RAST.CDS.2657

6. adenylate kinase (Inorganic triphosphate) (ADK2), EC 2.7.4.3
   AMP + triphosphate(5-) ⇌ ADP + Diphosphate  (cytosol)
   Genes: Shewanella_baltica_S15_bc12__testmultiplegenomes.RAST.CDS.2657

7. Adenylate Cyclase (ADNCYC), EC 4.6.1.1
   ATP → 3,5-cyclic AMP(1-) + Diphosphate  (cytosol)
   Genes: Shewanella_baltica_S15_bc12__testmultiplegenomes.RAST.CDS.1221 or Shewanella_baltica_S15_bc12__testmultiplegenomes.RAST.CDS.3647 or Shewanella_baltica_S15_bc12__testmultiplegenomes.RAST.CDS.381

8. 3, 5-Cyclic-Nucleotide Phosphodiesterase (PDE1), EC 3.1.4.17, 3.1.4.53
   3,5-cyclic AMP(1-) + H2O → AMP + H+  (cytosol)
   Genes: Shewanella_baltica_S15_bc12__testmultiplegenomes.RAST.CDS.3747

9. ADPribose Diphosphatase (ADPRDP), EC 3.6.1.13
   ADPribose + H2O → AMP + 2 H+ + alpha-D-Ribose 5-phosphate  (cytosol)
   Genes: Shewanella_baltica_S15_bc12__testmultiplegenomes.RAST.CDS.3749

10. Ap4A hydrolase (AP4AH), EC 3.6.1.41
   P(1),P(4)-bis(5-adenosyl) tetraphosphate(4-) + H2O → 2 ADP + 2 H+  (cytosol)
   Genes: Shewanella_baltica_S15_bc12__testmultiplegenomes.RAST.CDS.3467

11. 3, 5-Bisphosphate Nucleotidase (BPNT), EC 3.1.3.7, 3.1.3.97
   H2O + adenosine 3,5-bismonophosphate(4-) → AMP + phosphate  (cytosol)
   Genes: Shewanella_baltica_S15_bc12__testmultiplegenomes.RAST.CDS.179 or Shewanella_baltica_S15_bc12__testmultiplegenomes.RAST.CDS.1497

12. CMP nucleosidase (CMPN), EC 3.2.2.10
   CMP + H2O → cytosine + alpha-D-Ribose 5-phosphate  (cytosol)
   Genes: Shewanella_baltica_S15_bc12__testmultiplegenomes.RAST.CDS.3172

13. Cytidine hydrolase (CYTDH), EC 3.2.2.3, 3.2.2.8
   Cytidine + H2O → cytosine + D-ribose  (cytosol)
   Genes: Shewanella_baltica_S15_bc12__testmultiplegenomes.RAST.CDS.720

14. ATPcytidine 5-Phosphotransferase (CYTDK1), EC 2.7.1.213, 2.7.1.48
   ATP + Cytidine → ADP + CMP + H+  (cytosol)
   Genes: Shewanella_baltica_S15_bc12__testmultiplegenomes.RAST.CDS.2563

15. cytidine kinase (GTP) (CYTDK2), EC 2.7.1.213, 2.7.1.48
   Cytidine + GTP → CMP + GDP + H+  (cytosol)
   Genes: Shewanella_baltica_S15_bc12__testmultiplegenomes.RAST.CDS.2563

16. Cytidylate Kinase (CMP) (CYTK1), EC 2.7.4.14, 2.7.4.25
   ATP + CMP ⇌ ADP + CDP  (cytosol)
   Genes: Shewanella_baltica_S15_bc12__testmultiplegenomes.RAST.CDS.2371

17. CDP diphosphohydrolase, irreversible (CDPDPHi)
   CDP + H2O → CMP + H+ + phosphate  (cytosol)
   Genes: Shewanella_baltica_S15_bc12__testmultiplegenomes.RAST.CDS.43

18. Nucleoside-Diphosphate Kinase (ATP:CDP) (NDPK3), EC 2.7.4.6
   ATP + CDP ⇌ ADP + CTP  (cytosol)
   Genes: Shewanella_baltica_S15_bc12__testmultiplegenomes.RAST.CDS.2478

19. dCTP deaminase (DCTPD2), EC 3.5.4.13
   CTP + H2O + H+ → Ammonium + UTP  (cytosol)
   Genes: Shewanella_baltica_S15_bc12__testmultiplegenomes.RAST.CDS.2562

20. CTP Synthase (NH3) (CTPS1), EC 6.3.4.2
   ATP + Ammonium + UTP → ADP + CTP + 2 H+ + phosphate  (cytosol)
   Genes: Shewanella_baltica_S15_bc12__testmultiplegenomes.RAST.CDS.1185

21. Nucleoside triphosphate pyrophosphorylase (ctp) (NTPP4), EC 3.6.1.65, 3.6.1.8, 3.6.1.9
   CTP + H2O → CMP + H+ + Diphosphate  (cytosol)
   Genes: Shewanella_baltica_S15_bc12__testmultiplegenomes.RAST.CDS.1183 or Shewanella_baltica_S15_bc12__testmultiplegenomes.RAST.CDS.1184

22. ribonucleoside-triphosphate reductase (CTP) (RNTR3), EC 1.17.4.2
   CTP + Reduced thioredoxin → dCTP + H2O + Oxidized thioredoxin  (cytosol)
   Genes: Shewanella_baltica_S15_bc12__testmultiplegenomes.RAST.CDS.1695

23. dCTP deaminase (DCTPD), EC 3.5.4.13
   dCTP + H2O + H+ → dUTP + Ammonium  (cytosol)
   Genes: Shewanella_baltica_S15_bc12__testmultiplegenomes.RAST.CDS.2562

24. Nucleoside-Diphosphate Kinase (ATP:dUDP) (NDPK6), EC 2.7.4.6
   ATP + dUDP ⇌ ADP + dUTP  (cytosol)
   Genes: Shewanella_baltica_S15_bc12__testmultiplegenomes.RAST.CDS.2478

25. Nucleoside-Diphosphate Kinase (ATP:dCDP) (NDPK7), EC 2.7.4.6
   ATP + dCDP ⇌ ADP + dCTP  (cytosol)
   Genes: Shewanella_baltica_S15_bc12__testmultiplegenomes.RAST.CDS.2478

26. UTPcytidine 5-phosphotransferase (CYTDK4)
   Cytidine + UTP → CMP + H+ + UDP  (cytosol)
   Genes: Shewanella_baltica_S15_bc12__testmultiplegenomes.RAST.CDS.2563

27. Nucleoside-Diphosphate Kinase (ATP:UDP) (NDPK2), EC 2.7.4.6
   ATP + UDP ⇌ ADP + UTP  (cytosol)
   Genes: Shewanella_baltica_S15_bc12__testmultiplegenomes.RAST.CDS.2478

28. Nucleoside triphosphate pyrophosphorylase (utp) (NTPP8), EC 3.6.1.8, 3.6.1.9
   H2O + UTP → H+ + Diphosphate + UMP  (cytosol)
   Genes: Shewanella_baltica_S15_bc12__testmultiplegenomes.RAST.CDS.1183 or Shewanella_baltica_S15_bc12__testmultiplegenomes.RAST.CDS.1184

29. UMP Kinase (UMPK), EC 2.7.4.14, 2.7.4.22, 2.7.4.4
   ATP + UMP ⇌ ADP + UDP  (cytosol)
   Genes: Shewanella_baltica_S15_bc12__testmultiplegenomes.RAST.CDS.1474

30. ribonucleoside-triphosphate reductase (UTP) (RNTR4), EC 1.17.4.2
   Reduced thioredoxin + UTP → dUTP + H2O + Oxidized thioredoxin  (cytosol)
   Genes: Shewanella_baltica_S15_bc12__testmultiplegenomes.RAST.CDS.1695

31. Ribonucleoside-Diphosphate Reductase (CDP) (RNDR3), EC 1.17.4.1
   CDP + Reduced thioredoxin → dCDP + H2O + Oxidized thioredoxin  (cytosol)
   Genes: Shewanella_baltica_S15_bc12__testmultiplegenomes.RAST.CDS.2384 or Shewanella_baltica_S15_bc12__testmultiplegenomes.RAST.CDS.2383

32. Cytidylate Kinase (dCMP) (CYTK2), EC 2.7.4.13, 2.7.4.14, 2.7.4.25
   ATP + dCMP ⇌ ADP + dCDP  (cytosol)
   Genes: Shewanella_baltica_S15_bc12__testmultiplegenomes.RAST.CDS.2371

33. ribonucleoside-diphosphate reductase (CDP) (glutaredoxin) (RNDR3b)
   CDP + glutaredoxin (reduced) → dCDP + glutaredoxin (oxidized) + H2O  (cytosol)
   Genes: Shewanella_baltica_S15_bc12__testmultiplegenomes.RAST.CDS.1853

34. Deoxyuridine Kinase (ATP:Deoxyuridine) (DURIK1), EC 2.7.1.145, 2.7.1.21
   ATP + Deoxyuridine → ADP + dUMP + H+  (cytosol)
   Genes: Shewanella_baltica_S15_bc12__testmultiplegenomes.RAST.CDS.3014

35. Thymidylate Synthase (TMDS), EC 2.1.1.45
   dUMP + 5,10-Methylenetetrahydrofolate → 7,8-Dihydrofolate + dTMP  (cytosol)
   Genes: Shewanella_baltica_S15_bc12__testmultiplegenomes.RAST.CDS.1228

36. DTMP Kinase (DTMPK), EC 2.7.4.12, 2.7.4.13, 2.7.4.9
   ATP + dTMP → ADP + dTDP  (cytosol)
   Genes: Shewanella_baltica_S15_bc12__testmultiplegenomes.RAST.CDS.2559

37. Nucleoside-Diphosphate Kinase (ATP:dTDP) (NDPK4), EC 2.7.4.6
   ATP + dTDP ⇌ ADP + dTTP  (cytosol)
   Genes: Shewanella_baltica_S15_bc12__testmultiplegenomes.RAST.CDS.2478

38. Nucleoside triphosphate pyrophosphorylase (dttp) (NTPP7), EC 3.6.1.19, 3.6.1.9
   dTTP + H2O → dTMP + H+ + Diphosphate  (cytosol)
   Genes: Shewanella_baltica_S15_bc12__testmultiplegenomes.RAST.CDS.1184 or Shewanella_baltica_S15_bc12__testmultiplegenomes.RAST.CDS.1183

39. ATP:dUMP Phosphotransferase (URIDK3)
   ATP + dUMP ⇌ ADP + dUDP  (cytosol)
   Genes: Shewanella_baltica_S15_bc12__testmultiplegenomes.RAST.CDS.2559

40. Deoxyuridine Phosphorylase (DURIPP), EC 2.4.2.1, 2.4.2.2, 2.4.2.3
   Deoxyuridine + phosphate ⇌ 2-Deoxy-D-ribose 1-phosphate + uracil  (cytosol)
   Genes: Shewanella_baltica_S15_bc12__testmultiplegenomes.RAST.CDS.1094 or Shewanella_baltica_S15_bc12__testmultiplegenomes.RAST.CDS.1905

41. Gp4G hydrolase (GP4GH)
   P1,P4-Bis(5-guanosyl) tetraphosphate + H2O → 2 GDP + 2 H+  (cytosol)
   Genes: Shewanella_baltica_S15_bc12__testmultiplegenomes.RAST.CDS.3467

42. guanosine-5-triphosphate,3-diphosphate diphosphatase (GTPDPDP), EC 3.6.1.11, 3.6.1.40
   Guanosine 3-diphosphate 5-triphosphate + H2O → H+ + phosphate + Guanosine 3,5-bis(diphosphate)  (cytosol)
   Genes: Shewanella_baltica_S15_bc12__testmultiplegenomes.RAST.CDS.408

43. guanosine-3,5-bis(diphosphate) 3-diphosphatase (PPGPPDP), EC 3.1.7.2
   H2O + Guanosine 3,5-bis(diphosphate) → GDP + Diphosphate  (cytosol)
   Genes: Shewanella_baltica_S15_bc12__testmultiplegenomes.RAST.CDS.4294

44. UDP diphosphohydrolase, irreversible (NDP7i)
   H2O + UDP → H+ + phosphate + UMP  (cytosol)
   Genes: Shewanella_baltica_S15_bc12__testmultiplegenomes.RAST.CDS.43

45. Nucleoside-Diphosphate Kinase (ATP:GDP) (NDPK1), EC 2.7.4.6
   ATP + GDP ⇌ ADP + GTP  (cytosol)
   Genes: Shewanella_baltica_S15_bc12__testmultiplegenomes.RAST.CDS.2478

46. Nucleoside-Diphosphate Kinase (ATP:DIDP) (NDPK10), EC 2.7.4.6
   ATP + dIDP ⇌ ADP + dITP(4-)  (cytosol)
   Genes: Shewanella_baltica_S15_bc12__testmultiplegenomes.RAST.CDS.2478

47. Nucleoside Triphosphate Pyrophosphorylase (dITP) (NTPP10), EC 3.6.1.-, 3.6.1.66
   dITP(4-) + H2O → 2-deoxyinosine 5-phosphate(2-) + H+ + Diphosphate  (cytosol)
   Genes: Shewanella_baltica_S15_bc12__testmultiplegenomes.RAST.CDS.1353

48. 5-Nucleotidase (dAMP) (NTD6), EC 3.1.3.5, 3.1.3.89
   dAMP(2-) + H2O → 2-deoxyadenosine + phosphate  (cytosol)
   Genes: (Shewanella_baltica_S15_bc12__testmultiplegenomes.RAST.CDS.2702 or Shewanella_baltica_S15_bc12__testmultiplegenomes.RAST.CDS.1390) or Shewanella_baltica_S15_bc12__testmultiplegenomes.RAST.CDS.1191 or (Shewanella_baltica_S15_bc12__testmultiplegenomes.RAST.CDS.1191 or Shewanella_baltica_S15_bc12__testmultiplegenomes.RAST.CDS.1941)

49. Deoxyadenosine Deaminase (DADA), EC 3.5.4.4
   2-deoxyadenosine + H2O + H+ → Deoxyinosine + Ammonium  (cytosol)
   Genes: Shewanella_baltica_S15_bc12__testmultiplegenomes.RAST.CDS.4692

50. 5-Nucleotidase (AMP) (NTD7), EC 3.1.3.5
   AMP + H2O → Adenosine + phosphate  (cytosol)
   Genes: (Shewanella_baltica_S15_bc12__testmultiplegenomes.RAST.CDS.1832 or Shewanella_baltica_S15_bc12__testmultiplegenomes.RAST.CDS.1834) or Shewanella_baltica_S15_bc12__testmultiplegenomes.RAST.CDS.171 or Shewanella_baltica_S15_bc12__testmultiplegenomes.RAST.CDS.1191 or (Shewanella_baltica_S15_bc12__testmultiplegenomes.RAST.CDS.2702 or Shewanella_baltica_S15_bc12__testmultiplegenomes.RAST.CDS.1390)

51. Purine-Nucleoside Phosphorylase (Adenosine) (PUNP1), EC 2.4.2.1
   Adenosine + phosphate ⇌ Adenine + alpha-D-Ribose 1-phosphate  (cytosol)
   Genes: (Shewanella_baltica_S15_bc12__testmultiplegenomes.RAST.CDS.1905 or Shewanella_baltica_S15_bc12__testmultiplegenomes.RAST.CDS.1094) or (Shewanella_baltica_S15_bc12__testmultiplegenomes.RAST.CDS.1307 or Shewanella_baltica_S15_bc12__testmultiplegenomes.RAST.CDS.1308)

52. Purine-Nucleoside Phosphorylase (Xanthosine) (PUNP7), EC 2.4.2.-, 2.4.2.1
   phosphate + xanthosine ⇌ alpha-D-Ribose 1-phosphate + Xanthine  (cytosol)
   Genes: (Shewanella_baltica_S15_bc12__testmultiplegenomes.RAST.CDS.1094 or Shewanella_baltica_S15_bc12__testmultiplegenomes.RAST.CDS.1905) or (Shewanella_baltica_S15_bc12__testmultiplegenomes.RAST.CDS.1307 or Shewanella_baltica_S15_bc12__testmultiplegenomes.RAST.CDS.1308)

53. nucleoside-triphosphatase (XTP) (NTP12), EC 3.6.1
   H2O + XTP → H+ + phosphate + XDP  (cytosol)
   Genes: Shewanella_baltica_S15_bc12__testmultiplegenomes.RAST.CDS.826

54. nucleoside-triphosphatase (GTP) (NTP3), EC 3.6.1.15, 3.6.1.5, 3.6.5.1
   GTP + H2O → GDP + H+ + phosphate  (cytosol)
   Genes: Shewanella_baltica_S15_bc12__testmultiplegenomes.RAST.CDS.576

55. Nucleoside Triphosphate Pyrophosphorylase (XTP) (NTPP11), EC 3.6.1.-, 3.6.1.66
   H2O + XTP → H+ + Diphosphate + Xanthosine 5-phosphate  (cytosol)
   Genes: Shewanella_baltica_S15_bc12__testmultiplegenomes.RAST.CDS.1353

56. GMP Synthase (GMPS2), EC 6.3.5.2
   ATP + L-glutamine + H2O + Xanthosine 5-phosphate → AMP + L-glutamate + GMP + 2 H+ + Diphosphate  (cytosol)
   Genes: Shewanella_baltica_S15_bc12__testmultiplegenomes.RAST.CDS.3152 or Shewanella_baltica_S15_bc12__testmultiplegenomes.RAST.CDS.3152

57. Guanylate Kinase (GMP:ATP) (GK1), EC 2.7.4.8
   ATP + GMP ⇌ ADP + GDP  (cytosol)
   Genes: Shewanella_baltica_S15_bc12__testmultiplegenomes.RAST.CDS.4292

58. guanylate kinase (GMPdATP) (GK2), EC 2.7.4.8
   dATP + GMP ⇌ dADP + GDP  (cytosol)
   Genes: Shewanella_baltica_S15_bc12__testmultiplegenomes.RAST.CDS.4292

59. Nucleoside-Diphosphate Kinase (ATP:dADP) (NDPK8), EC 2.7.4.6
   ATP + dADP ⇌ ADP + dATP  (cytosol)
   Genes: Shewanella_baltica_S15_bc12__testmultiplegenomes.RAST.CDS.2478

60. ATP:AMP Phosphotransferase Ec:2.7.4.11 (r0345)
   ATP + dAMP(2-) ⇌ ADP + dADP  (cytosol)
   Genes: Shewanella_baltica_S15_bc12__testmultiplegenomes.RAST.CDS.2657

61. 5-Nucleotidase (GMP) (NTD9), EC 3.1.3.5
   GMP + H2O → Guanosine + phosphate  (cytosol)
   Genes: Shewanella_baltica_S15_bc12__testmultiplegenomes.RAST.CDS.1191 or (Shewanella_baltica_S15_bc12__testmultiplegenomes.RAST.CDS.2702 or Shewanella_baltica_S15_bc12__testmultiplegenomes.RAST.CDS.1390) or (Shewanella_baltica_S15_bc12__testmultiplegenomes.RAST.CDS.1941 or Shewanella_baltica_S15_bc12__testmultiplegenomes.RAST.CDS.1191)

62. guanosine kinase (GSNK), EC 2.7.1.73
   ATP + Guanosine → ADP + GMP + H+  (cytosol)
   Genes: Shewanella_baltica_S15_bc12__testmultiplegenomes.RAST.CDS.2655

63. 5-Nucleotidase (XMP) (NTD10), EC 3.1.3.5
   H2O + Xanthosine 5-phosphate → phosphate + xanthosine  (cytosol)
   Genes: Shewanella_baltica_S15_bc12__testmultiplegenomes.RAST.CDS.1191 or (Shewanella_baltica_S15_bc12__testmultiplegenomes.RAST.CDS.1390 or Shewanella_baltica_S15_bc12__testmultiplegenomes.RAST.CDS.2702) or (Shewanella_baltica_S15_bc12__testmultiplegenomes.RAST.CDS.1191 or Shewanella_baltica_S15_bc12__testmultiplegenomes.RAST.CDS.1941)

64. Nucleoside triphosphate pyrophosphorylase (atp) (NTPP6), EC 3.6.1.8, 3.6.1.9
   ATP + H2O → AMP + H+ + Diphosphate  (cytosol)
   Genes: (Shewanella_baltica_S15_bc12__testmultiplegenomes.RAST.CDS.1183 or Shewanella_baltica_S15_bc12__testmultiplegenomes.RAST.CDS.1184) or Shewanella_baltica_S15_bc12__testmultiplegenomes.RAST.CDS.705

65. Ribonucleoside-Diphosphate Reductase (ADP) (RNDR1), EC 1.17.4.1
   ADP + Reduced thioredoxin → dADP + H2O + Oxidized thioredoxin  (cytosol)
   Genes: Shewanella_baltica_S15_bc12__testmultiplegenomes.RAST.CDS.2384 or Shewanella_baltica_S15_bc12__testmultiplegenomes.RAST.CDS.2383

66. ribonucleoside-diphosphate reductase (ADP) (glutaredoxin) (RNDR1b)
   ADP + glutaredoxin (reduced) → dADP + glutaredoxin (oxidized) + H2O  (cytosol)
   Genes: Shewanella_baltica_S15_bc12__testmultiplegenomes.RAST.CDS.1853

67. Ribonucleoside-Diphosphate Reductase (GDP) (RNDR2), EC 1.17.4.1
   GDP + Reduced thioredoxin → dGDP + H2O + Oxidized thioredoxin  (cytosol)
   Genes: (Shewanella_baltica_S15_bc12__testmultiplegenomes.RAST.CDS.406 or Shewanella_baltica_S15_bc12__testmultiplegenomes.RAST.CDS.244) or Shewanella_baltica_S15_bc12__testmultiplegenomes.RAST.CDS.2384 or Shewanella_baltica_S15_bc12__testmultiplegenomes.RAST.CDS.2383

68. Deoxyguanylate Kinase (dGMP:ATP) (DGK1), EC 2.7.4.12, 2.7.4.13, 2.7.4.8
   ATP + dGMP ⇌ ADP + dGDP  (cytosol)
   Genes: Shewanella_baltica_S15_bc12__testmultiplegenomes.RAST.CDS.4292

69. Nucleoside-Diphosphate Kinase (ATP:dGDP) (NDPK5), EC 2.7.4.6
   ATP + dGDP ⇌ ADP + dGTP  (cytosol)
   Genes: Shewanella_baltica_S15_bc12__testmultiplegenomes.RAST.CDS.2478

70. Nucleoside triphosphate pyrophosphorylase (dgtp) (NTPP1), EC 3.6.1.-, 3.6.1.19, 3.6.1.9
   dGTP + H2O → dGMP + H+ + Diphosphate  (cytosol)
   Genes: Shewanella_baltica_S15_bc12__testmultiplegenomes.RAST.CDS.1183 or Shewanella_baltica_S15_bc12__testmultiplegenomes.RAST.CDS.1184

71. 5-Nucleotidase (dGMP) (NTD8), EC 3.1.3.5, 3.1.3.89
   dGMP + H2O → Deoxyguanosine + phosphate  (cytosol)
   Genes: (Shewanella_baltica_S15_bc12__testmultiplegenomes.RAST.CDS.1941 or Shewanella_baltica_S15_bc12__testmultiplegenomes.RAST.CDS.1191) or Shewanella_baltica_S15_bc12__testmultiplegenomes.RAST.CDS.1191 or (Shewanella_baltica_S15_bc12__testmultiplegenomes.RAST.CDS.1390 or Shewanella_baltica_S15_bc12__testmultiplegenomes.RAST.CDS.2702)

72. Ribonucleoside-Diphosphate Reductase (UDP) (RNDR4), EC 1.17.4.1
   Reduced thioredoxin + UDP → dUDP + H2O + Oxidized thioredoxin  (cytosol)
   Genes: Shewanella_baltica_S15_bc12__testmultiplegenomes.RAST.CDS.2384 or Shewanella_baltica_S15_bc12__testmultiplegenomes.RAST.CDS.2383

73. ribonucleoside-diphosphate reductase (UDP) (glutaredoxin) (RNDR4b)
   glutaredoxin (reduced) + UDP → dUDP + glutaredoxin (oxidized) + H2O  (cytosol)
   Genes: Shewanella_baltica_S15_bc12__testmultiplegenomes.RAST.CDS.1853

74. ribonucleoside-triphosphate reductase (ATP) (RNTR1), EC 1.17.4.2
   ATP + Reduced thioredoxin → dATP + H2O + Oxidized thioredoxin  (cytosol)
   Genes: Shewanella_baltica_S15_bc12__testmultiplegenomes.RAST.CDS.1695

75. ribonucleoside-triphosphate reductase (GTP) (RNTR2), EC 1.17.4.2
   GTP + Reduced thioredoxin → dGTP + H2O + Oxidized thioredoxin  (cytosol)
   Genes: Shewanella_baltica_S15_bc12__testmultiplegenomes.RAST.CDS.1695

76. Sulfate Adenylyltransferase (SADT), EC 2.7.7.4
   ATP + H+ + sulfate → 5-adenylyl sulfate(2-) + Diphosphate  (cytosol)
   Genes: Shewanella_baltica_S15_bc12__testmultiplegenomes.RAST.CDS.3589 or Shewanella_baltica_S15_bc12__testmultiplegenomes.RAST.CDS.3588

77. Adenylyl-Sulfate Kinase (ADSK), EC 2.7.1.25
   5-adenylyl sulfate(2-) + ATP → ADP + H+ + Phosphoadenosine phosphosulfate  (cytosol)
   Genes: Shewanella_baltica_S15_bc12__testmultiplegenomes.RAST.CDS.3586

78. Thymidine Kinase (ATP:Thymidine) (TMDK1), EC 2.7.1.145, 2.7.1.21
   ATP + Thymidine → ADP + dTMP + H+  (cytosol)
   Genes: Shewanella_baltica_S15_bc12__testmultiplegenomes.RAST.CDS.3014

79. Uridine hydrolase (URIH), EC 3.2.2.3
   H2O + Uridine → D-ribose + uracil  (cytosol)
   Genes: Shewanella_baltica_S15_bc12__testmultiplegenomes.RAST.CDS.720

80. Adenylosuccinate Synthase (ADSS), EC 6.3.4.4
   L-aspartate + GTP + IMP → N6-(1,2-Dicarboxyethyl)-AMP + GDP + 2 H+ + phosphate  (cytosol)
   Genes: Shewanella_baltica_S15_bc12__testmultiplegenomes.RAST.CDS.3836 or Shewanella_baltica_S15_bc12__testmultiplegenomes.RAST.CDS.1129

81. ITPcytidine 5-phosphotransferase (CYTDK3)
   Cytidine + ITP(3-) → CMP + H+ + IDP(3-)  (cytosol)
   Genes: Shewanella_baltica_S15_bc12__testmultiplegenomes.RAST.CDS.2563

82. Nucleoside-Diphosphate Kinase (ATP:IDP) (NDPK9), EC 2.7.4.6
   ATP + IDP(3-) ⇌ ADP + ITP(3-)  (cytosol)
   Genes: Shewanella_baltica_S15_bc12__testmultiplegenomes.RAST.CDS.2478

83. nucleoside-triphosphatase (ITP) (NTP10), EC 3.6.1, 3.6.1.5
   H2O + ITP(3-) → H+ + IDP(3-) + phosphate  (cytosol)
   Genes: Shewanella_baltica_S15_bc12__testmultiplegenomes.RAST.CDS.826

84. Nucleoside Triphosphate Pyrophosphorylase (ITP) (NTPP9), EC 3.6.1.-, 3.6.1.8, 3.6.1.9
   H2O + ITP(3-) → H+ + IMP + Diphosphate  (cytosol)
   Genes: Shewanella_baltica_S15_bc12__testmultiplegenomes.RAST.CDS.1353

85. IMP Dehydrogenase (IMPD), EC 1.1.1.205
   H2O + IMP + NAD+ → H+ + NADH + Xanthosine 5-phosphate  (cytosol)
   Genes: Shewanella_baltica_S15_bc12__testmultiplegenomes.RAST.CDS.3153